A KEGG organism pathway
Organism: Leishmania sp. Ghana 2012 LV757 (Eukaryotes > Protists > Euglenozoa > Kinetoplasts)
Projected from a reference pathway through KEGG orthologs, so not all of it need apply to this organism.

[Reactions]
- O-Phospho-4-hydroxy-L-threonine => 4-Hydroxy-L-threonine. O-Phospho-4-hydroxy-L-threonine + H2O <=> 4-Hydroxy-L-threonine + Orthophosphate (R05086, EC 4.2.3.1). Catalysed by threonine synthase: GH5_05553 (94180922).
- Pyridoxal => Pyridoxal phosphate. ATP + Pyridoxal <=> ADP + Pyridoxal phosphate (R00174, EC 2.7.1.35). Catalysed by pyridoxine kinase: GH5_02688 (94178193).
- Pyridoxine => Pyridoxine phosphate. ATP + Pyridoxine <=> ADP + Pyridoxine phosphate (R01909, EC 2.7.1.35). Catalysed by pyridoxine kinase: GH5_02688.
- Pyridoxamine => Pyridoxamine phosphate. ATP + Pyridoxamine <=> ADP + Pyridoxamine phosphate (R02493, EC 2.7.1.35). Catalysed by pyridoxine kinase: GH5_02688.

This pathway is Vitamin B6 metabolism - Leishmania sp. Ghana 2012 LV757.
KEGG pathway leis00750
Class: Metabolism > Metabolism of cofactors and vitamins
